AGORA2 Haemophilus haemolyticus M21621: Fatty acid synthesis
Organism: Haemophilus haemolyticus M21621
102 reactions and 6 genes.
Reactions are grouped by the subsystem they have in other AGORA2 strains.

- 2-methylpropionyl-ACP,isobutyryl-ACP + H+ + Malonyl-[acyl-carrier protein] -> 4-methyl-3-oxo-pentanoyl-ACP + acyl carrier protein + CO2 in the cytoplasm. 2-methylpropionyl-ACPmalonyl-[acyl-carrier-protein] C-acyltransferase (decarboxylating) (EC 2.3.1.41), encoded by GGC_RS00850 and unknown gene.
- 4-methyl-3-oxo-pentanoyl-ACP + H+ + NADPH <-> 4-methyl-3-hydroxy-pentanoyl-ACP + NADP+ in the cytoplasm. 4-methyl-3-oxo-pentanoyl-ACPNADP+ oxidoreductase (EC 1.1.1.100), encoded by GGC_RS00840.
- acyl carrier protein + ATP + laurate -> AMP + Dodecanoyl-ACP (n-C12:0ACP) + Diphosphate in the cytoplasm. acyl-[acyl-carrier-protein] synthetase  (n-C12:0) (EC 6.2.1.20), no gene assigned.
- Dodecanoyl-ACP (n-C12:0ACP) + H+ + Malonyl-[acyl-carrier protein] -> 3-Oxotetradecanoyl-[acyl-carrier protein] + acyl carrier protein + CO2 in the cytoplasm. 3-oxoacyl-[acyl-carrier-protein] synthase (n-C14:0) (EC 2.3.1.41), encoded by (GGC_RS00850 and unknown gene) or GGC_RS04105.
- 3-Oxotetradecanoyl-[acyl-carrier protein] + H+ + NADPH <-> (R)-3-Hydroxytetradecanoyl-[acyl-carrier protein] + NADP+ in the cytoplasm. 3-oxoacyl-[acyl-carrier-protein] reductase (n-C14:0) (EC 1.1.1.100), encoded by GGC_RS00840.
- 3-methylbutanoyl-ACP,isovaleryl-ACP + H+ + Malonyl-[acyl-carrier protein] -> 5-methyl-3-oxo-hexanoyl-ACP + acyl carrier protein + CO2 in the cytoplasm. 3-methylbutanoyl-ACPmalonyl-[acyl-carrier-protein] C-acyltransferase (decarboxylating) (EC 2.3.1.41), encoded by unknown gene and GGC_RS00850.
- 5-methyl-3-oxo-hexanoyl-ACP + H+ + NADPH <-> 5-methyl-3-hydroxy-hexanoyl-ACP + NADP+ in the cytoplasm. 5-methyl-3-oxo-hexanoyl-ACPNADP+ oxidoreductase (EC 1.1.1.100), encoded by GGC_RS00840.
- 5-methyl-3-hydroxy-hexanoyl-ACP -> 5-methyl-trans-hex-2-enoyl-ACP + H2O in the cytoplasm. 5-methyl-3-hydroxy-hexanoyl-ACP hydro-lyase (EC 4.2.1.59), no gene assigned.
- 5-methyl-trans-hex-2-enoyl-ACP + H+ + NADH -> 5-methyl-hexanoyl-ACP + NAD+ in the cytoplasm. 5-methyl-trans-hex-2-enoyl-ACPNAD+ oxidoreductase (A-specific) (EC 1.3.1.9), encoded by GGC_RS01090.
- 5-methyl-hexanoyl-ACP + H+ + Malonyl-[acyl-carrier protein] -> 7-methyl-3-oxo-octanoyl-ACP + acyl carrier protein + CO2 in the cytoplasm. 5-methyl-hexanoyl-ACPmalonyl-[acyl-carrier-protein] C-acyltransferase (decarboxylating) (EC 2.3.1.41), encoded by GGC_RS00850 and unknown gene.
- 7-methyl-3-oxo-octanoyl-ACP + H+ + NADPH <-> 7-methyl-3-hydroxy-octanoyl-ACP + NADP+ in the cytoplasm. 7-methyl-3-oxo-octanoyl-ACPNADP+ oxidoreductase (EC 1.1.1.100), encoded by GGC_RS00840.
- 7-methyl-3-hydroxy-octanoyl-ACP -> 7-methyl-trans-oct-2-enoyl-ACP + H2O in the cytoplasm. 7-methyl-3-hydroxy-octanoyl-ACP hydro-lyase (EC 4.2.1.59), no gene assigned.
- 7-methyl-trans-oct-2-enoyl-ACP + H+ + NADH -> 7-methyl-octanoyl-ACP + NAD+ in the cytoplasm. 7-methyl-trans-oct-2-enoyl-ACPNAD+ oxidoreductase (A-specific) (EC 1.3.1.9), encoded by GGC_RS01090.
- 7-methyl-octanoyl-ACP + H+ + Malonyl-[acyl-carrier protein] -> 9-methyl-3-oxo-decanoyl-ACP + acyl carrier protein + CO2 in the cytoplasm. 7-methyl-octanoyl-ACPmalonyl-[acyl-carrier-protein] C-acyltransferase (decarboxylating) (EC 2.3.1.41), encoded by GGC_RS00850 and unknown gene.
- 9-methyl-3-oxo-decanoyl-ACP + H+ + NADPH <-> 9-methyl-3-hydroxy-decanoyl-ACP + NADP+ in the cytoplasm. 9-methyl-3-oxo-decanoyl-ACPNADP+ oxidoreductase (EC 1.1.1.100), encoded by GGC_RS00840.
- 9-methyl-3-hydroxy-decanoyl-ACP -> 9-methyl-trans-dec-2-enoyl-ACP + H2O in the cytoplasm. 9-methyl-3-hydroxy-decanoyl-ACP hydro-lyase (EC 4.2.1.59), no gene assigned.
- 9-methyl-trans-dec-2-enoyl-ACP + H+ + NADH -> 9-methyl-decanoyl-ACP + NAD+ in the cytoplasm. 9-methyl-trans-dec-2-enoyl-ACPNAD+ oxidoreductase (A-specific) (EC 1.3.1.9), encoded by GGC_RS01090.
- 9-methyl-decanoyl-ACP + H+ + Malonyl-[acyl-carrier protein] -> 11-methyl-3-oxo-dodecanoyl-ACP + acyl carrier protein + CO2 in the cytoplasm. 9-methyl-decanoyl-ACPmalonyl-[acyl-carrier-protein] C-acyltransferase (decarboxylating) (EC 2.3.1.41), encoded by unknown gene and GGC_RS00850.
- 11-methyl-3-oxo-dodecanoyl-ACP + H+ + NADPH <-> 11-methyl-3-hydroxy-dodecanoyl-ACP + NADP+ in the cytoplasm. 11-methyl-3-oxo-dodecanoyl-ACPNADP+ oxidoreductase (EC 1.1.1.100), encoded by GGC_RS00840.
- 11-methyl-3-hydroxy-dodecanoyl-ACP -> 11-methyl-trans-dodec-2-enoyl-ACP + H2O in the cytoplasm. 11-methyl-3-hydroxy-dodecanoyl-ACP hydro-lyase (EC 4.2.1.59), no gene assigned.
- 11-methyl-trans-dodec-2-enoyl-ACP + H+ + NADH -> 11-methyl-dodecanoyl-ACP + NAD+ in the cytoplasm. 11-methyl-trans-dodec-2-enoyl-ACPNAD+ oxidoreductase (A-specific) (EC 1.3.1.9), encoded by GGC_RS01090.
- 11-methyl-dodecanoyl-ACP + H+ + Malonyl-[acyl-carrier protein] -> 13-methyl-3-oxo-tetra-decanoyl-ACP + acyl carrier protein + CO2 in the cytoplasm. 11-methyl-dodecanoyl-ACPmalonyl-[acyl-carrier-protein] C-acyltransferase (decarboxylating) (EC 2.3.1.41), encoded by GGC_RS00850 and unknown gene.
- 13-methyl-3-oxo-tetra-decanoyl-ACP + H+ + NADPH <-> 13-methyl-3-hydroxy-tetra-decanoyl-ACP + NADP+ in the cytoplasm. 13-methyl-3-oxo-tetra-decanoyl-ACPNADP+ oxidoreductase (EC 1.1.1.100), encoded by GGC_RS00840.
- 13-methyl-3-hydroxy-tetra-decanoyl-ACP -> 13-methyl-trans-tetra-dec-2-enoyl-ACP + H2O in the cytoplasm. 13-methyl-3-hydroxy-tetra-decanoyl-ACP hydro-lyase (EC 4.2.1.59), no gene assigned.
- 13-methyl-trans-tetra-dec-2-enoyl-ACP + H+ + NADH -> 13-methyl-tetra-decanoyl-ACP + NAD+ in the cytoplasm. 13-methyl-trans-tetra-dec-2-enoyl-ACPNAD+ oxidoreductase (A-specific) (EC 1.3.1.9), encoded by GGC_RS01090.
- 13-methyl-tetra-decanoyl-ACP + H+ + Malonyl-[acyl-carrier protein] -> 15-methyl-3-oxo-hexa-decanoyl-ACP + acyl carrier protein + CO2 in the cytoplasm. 13-methyl-tetra-decanoyl-ACPmalonyl-[acyl-carrier-protein] C-acyltransferase (decarboxylating) (EC 2.3.1.41), encoded by GGC_RS00850 and unknown gene.
- 15-methyl-3-oxo-hexa-decanoyl-ACP + H+ + NADPH <-> 15-methyl-3-hydroxy-hexa-decanoyl-ACP + NADP+ in the cytoplasm. 15-methyl-3-oxo-hexa-decanoyl-ACPNADP+ oxidoreductase (EC 1.1.1.100), encoded by GGC_RS00840.
- 15-methyl-3-hydroxy-hexa-decanoyl-ACP -> 15-methyl-trans-hexa-dec-2-enoyl-ACP + H2O in the cytoplasm. 15-methyl-3-hydroxy-hexa-decanoyl-ACP hydro-lyase (EC 4.2.1.59), no gene assigned.
- 15-methyl-trans-hexa-dec-2-enoyl-ACP + H+ + NADH -> 15-methyl-hexa-decanoyl-ACP + NAD+ in the cytoplasm. 15-methyl-trans-hexa-dec-2-enoyl-ACPNAD+ oxidoreductase (A-specific) (EC 1.3.1.9), encoded by GGC_RS01090.
- 2-methylbutanoyl-ACP,2-methylbutyryl-ACP + H+ + Malonyl-[acyl-carrier protein] -> 4-methyl-3-oxo-hexanoyl-ACP + acyl carrier protein + CO2 in the cytoplasm. 4-methyl-3-oxo-hexanoyl-ACPmalonyl-[acyl-carrier-protein] C-acyltransferase (decarboxylating) (EC 2.3.1.41), encoded by GGC_RS00850 and unknown gene.
- 4-methyl-3-oxo-hexanoyl-ACP + H+ + NADPH <-> 4-methyl-3-hydroxy-hexanoyl-ACP + NADP+ in the cytoplasm. 4-methyl-3-oxo-hexanoyl-ACPNADP+ oxidoreductase (EC 1.1.1.100), encoded by GGC_RS00840.
- 4-methyl-3-hydroxy-hexanoyl-ACP -> 4-methyl-trans-hex-2-enoyl-ACP + H2O in the cytoplasm. 4-methyl-3-hydroxy-hexanoyl-ACP hydro-lyase (EC 4.2.1.59), no gene assigned.
- 4-methyl-trans-hex-2-enoyl-ACP + H+ + NADH -> 4-methyl-hexanoyl-ACP + NAD+ in the cytoplasm. 4-methyl-trans-hex-2-enoyl-ACPNAD+ oxidoreductase (A-specific) (EC 1.3.1.9), encoded by GGC_RS01090.
- 4-methyl-hexanoyl-ACP + H+ + Malonyl-[acyl-carrier protein] -> 6-methyl-3-oxo-octanoyl-ACP + acyl carrier protein + CO2 in the cytoplasm. 4-methyl-hexanoyl-ACPmalonyl-[acyl-carrier-protein] C-acyltransferase (decarboxylating) (EC 2.3.1.41), encoded by unknown gene and GGC_RS00850.
- 6-methyl-3-oxo-octanoyl-ACP + H+ + NADPH <-> 6-methyl-3-hydroxy-octanoyl-ACP + NADP+ in the cytoplasm. 6-methyl-3-oxo-octanoyl-ACPNADP+ oxidoreductase (EC 1.1.1.100), encoded by GGC_RS00840.
- 6-methyl-3-hydroxy-octanoyl-ACP -> 6-methyl-trans-oct-2-enoyl-ACP + H2O in the cytoplasm. 6-methyl-3-hydroxy-octanoyl-ACP hydro-lyase (EC 4.2.1.59), no gene assigned.
- 6-methyl-trans-oct-2-enoyl-ACP + H+ + NADH -> 6-methyl-octanoyl-ACP + NAD+ in the cytoplasm. 6-methyl-trans-oct-2-enoyl-ACPNAD+ oxidoreductase (A-specific) (EC 1.3.1.9), encoded by GGC_RS01090.
- 6-methyl-octanoyl-ACP + H+ + Malonyl-[acyl-carrier protein] -> 8-methyl-3-oxo-decanoyl-ACP + acyl carrier protein + CO2 in the cytoplasm. 6-methyl-octanoyl-ACPmalonyl-[acyl-carrier-protein] C-acyltransferase (decarboxylating) (EC 2.3.1.41), encoded by unknown gene and GGC_RS00850.
- 8-methyl-3-oxo-decanoyl-ACP + H+ + NADPH <-> 8-methyl-3-hydroxy-decanoyl-ACP + NADP+ in the cytoplasm. 8-methyl-3-oxo-decanoyl-ACPNADP+ oxidoreductase (EC 1.1.1.100), encoded by GGC_RS00840.
- 8-methyl-3-hydroxy-decanoyl-ACP -> 8-methyl-trans-dec-2-enoyl-ACP + H2O in the cytoplasm. 8-methyl-3-hydroxy-decanoyl-ACP hydro-lyase (EC 4.2.1.59), no gene assigned.
- 8-methyl-trans-dec-2-enoyl-ACP + H+ + NADH -> 8-methyl-decanoyl-ACP + NAD+ in the cytoplasm. 8-methyl-trans-dec-2-enoyl-ACPNAD+ oxidoreductase (A-specific) (EC 1.3.1.9), encoded by GGC_RS01090.
- 8-methyl-decanoyl-ACP + H+ + Malonyl-[acyl-carrier protein] -> 10-methyl-3-oxo-dodecanoyl-ACP + acyl carrier protein + CO2 in the cytoplasm. 8-methyl-decanoyl-ACPmalonyl-[acyl-carrier-protein] C-acyltransferase (decarboxylating) (EC 2.3.1.41), encoded by GGC_RS00850 and unknown gene.
- 10-methyl-3-oxo-dodecanoyl-ACP + H+ + NADPH <-> 10-methyl-3-hydroxy-dodecanoyl-ACP + NADP+ in the cytoplasm. 10-methyl-3-oxo-dodecanoyl-ACPNADP+ oxidoreductase (EC 1.1.1.100), encoded by GGC_RS00840.
- 10-methyl-3-hydroxy-dodecanoyl-ACP -> 10-methyl-trans-dodec-2-enoyl-ACP + H2O in the cytoplasm. 10-methyl-3-hydroxy-dodecanoyl-ACP hydro-lyase (EC 4.2.1.59), no gene assigned.
- 10-methyl-trans-dodec-2-enoyl-ACP + H+ + NADH -> 10-methyl-dodecanoyl-ACP + NAD+ in the cytoplasm. 10-methyl-trans-dodec-2-enoyl-ACPNAD+ oxidoreductase (A-specific) (EC 1.3.1.9), encoded by GGC_RS01090.
- 10-methyl-dodecanoyl-ACP + H+ + Malonyl-[acyl-carrier protein] -> 12-methyl-3-oxo-tetra-decanoyl-ACP + acyl carrier protein + CO2 in the cytoplasm. 10-methyl-dodecanoyl-ACPmalonyl-[acyl-carrier-protein] C-acyltransferase (decarboxylating) (EC 2.3.1.41), encoded by GGC_RS00850 and unknown gene.
- 12-methyl-3-oxo-tetra-decanoyl-ACP + H+ + NADPH <-> 12-methyl-3-hydroxy-tetra-decanoyl-ACP + NADP+ in the cytoplasm. 12-methyl-3-oxo-tetra-decanoyl-ACPNADP+ oxidoreductase (EC 1.1.1.100), encoded by GGC_RS00840.
- 12-methyl-3-hydroxy-tetra-decanoyl-ACP -> 12-methyl-trans-tetra-dec-2-enoyl-ACP + H2O in the cytoplasm. 12-methyl-3-hydroxy-tetra-decanoyl-ACP hydro-lyase (EC 4.2.1.59), no gene assigned.
- 12-methyl-trans-tetra-dec-2-enoyl-ACP + H+ + NADH -> 12-methyl-tetra-decanoyl-ACP + NAD+ in the cytoplasm. 12-methyl-trans-tetra-dec-2-enoyl-ACPNAD+ oxidoreductase (A-specific) (EC 1.3.1.9), encoded by GGC_RS01090.
- 12-methyl-tetra-decanoyl-ACP + H+ + Malonyl-[acyl-carrier protein] -> 14-methyl-3-oxo-hexa-decanoyl-ACP + acyl carrier protein + CO2 in the cytoplasm. 12-methyl-tetra-decanoyl-ACPmalonyl-[acyl-carrier-protein] C-acyltransferase (decarboxylating) (EC 2.3.1.41), encoded by unknown gene and GGC_RS00850.
- 14-methyl-3-oxo-hexa-decanoyl-ACP + H+ + NADPH <-> 14-methyl-3-hydroxy-hexa-decanoyl-ACP + NADP+ in the cytoplasm. 14-methyl-3-oxo-hexa-decanoyl-ACPNADP+ oxidoreductase (EC 1.1.1.100), encoded by GGC_RS00840.
- 14-methyl-3-hydroxy-hexa-decanoyl-ACP -> 14-methyl-trans-hexa-dec-2-enoyl-ACP + H2O in the cytoplasm. 14-methyl-3-hydroxy-hexa-decanoyl-ACP hydro-lyase (EC 4.2.1.59), no gene assigned.
- 14-methyl-trans-hexa-dec-2-enoyl-ACP + H+ + NADH -> 14-methyl-hexa-decanoyl-ACP + NAD+ in the cytoplasm. 14-methyl-trans-hexa-dec-2-enoyl-ACPNAD+ oxidoreductase (A-specific) (EC 1.3.1.9), encoded by GGC_RS01090.
- H+ + NADH + trans-Dec-2-enoyl-[acyl-carrier protein] -> Decanoyl-ACP (n-C10:0ACP) + NAD+ in the cytoplasm. enoyl-[acyl-carrier-protein] reductase (NADH) (n-C10:0) (EC 1.3.1.9), encoded by GGC_RS01090.
- Decanoyl-ACP (n-C10:0ACP) + H+ + Malonyl-[acyl-carrier protein] -> 3-Oxododecanoyl-[acyl-carrier protein] + acyl carrier protein + CO2 in the cytoplasm. 3-oxoacyl-[acyl-carrier-protein] synthase (n-C12:0) (EC 2.3.1.41), encoded by (unknown gene and GGC_RS00850) or GGC_RS04105.
- 3-Oxododecanoyl-[acyl-carrier protein] + H+ + NADPH <-> (R)-3-Hydroxydodecanoyl-[acyl-carrier protein] + NADP+ in the cytoplasm. 3-oxoacyl-[acyl-carrier-protein] reductase (n-C12:0) (EC 1.1.1.100), encoded by GGC_RS00840.
- 10-methyl-trans-undec-2-enoyl-ACP + H+ + NADH -> 10-methyl-undecanoyl-ACP + NAD+ in the cytoplasm. 10-methyl-trans-undec-2-enoyl-ACPNAD+ oxidoreductase (A-specific) (EC 1.3.1.9), encoded by GGC_RS01090.
- 10-methyl-undecanoyl-ACP + H+ + Malonyl-[acyl-carrier protein] -> 12-methyl-3-oxo-tridecanoyl-ACP + acyl carrier protein + CO2 in the cytoplasm. 10-methyl-undecanoyl-ACPmalonyl-[acyl-carrier-protein] C-acyltransferase (decarboxylating) (EC 2.3.1.41), encoded by GGC_RS00850 and unknown gene.
- 12-methyl-3-oxo-tridecanoyl-ACP + H+ + NADPH <-> 12-methyl-3-hydroxy-tridecanoyl-ACP + NADP+ in the cytoplasm. 12-methyl-3-oxo-tridecanoyl-ACPNADP+ oxidoreductase (EC 1.1.1.100), encoded by GGC_RS00840.
- H+ + NADH + trans-Dodec-2-enoyl-[acyl-carrier protein] -> Dodecanoyl-ACP (n-C12:0ACP) + NAD+ in the cytoplasm. enoyl-[acyl-carrier-protein] reductase (NADH) (n-C12:0) (EC 1.3.1.9), encoded by GGC_RS01090.
- 12-methyl-trans-tridec-2-enoyl-ACP + H+ + NADH -> 12-methyl-tridecanoyl-ACP + NAD+ in the cytoplasm. 12-methyl-trans-tridec-2-enoyl-ACPNAD+ oxidoreductase (A-specific) (EC 1.3.1.9), encoded by GGC_RS01090.
- 12-methyl-tridecanoyl-ACP + H+ + Malonyl-[acyl-carrier protein] -> 14-methyl-3-oxo-pentadecanoyl-ACP + acyl carrier protein + CO2 in the cytoplasm. 12-methyl-tridecanoyl-ACPmalonyl-[acyl-carrier-protein] C-acyltransferase (decarboxylating) (EC 2.3.1.41), encoded by unknown gene and GGC_RS00850.
- 14-methyl-3-oxo-pentadecanoyl-ACP + H+ + NADPH <-> 14-methyl-3-hydroxy-pentadecanoyl-ACP + NADP+ in the cytoplasm. 14-methyl-3-oxo-pentadecanoyl-ACPNADP+ oxidoreductase (EC 1.1.1.100), encoded by GGC_RS00840.
- H+ + NADH + trans-Tetradec-2-enoyl-[acyl-carrier protein] -> Myristoyl-ACP (n-C14:0ACP) + NAD+ in the cytoplasm. enoyl-[acyl-carrier-protein] reductase (NADH) (n-C14:0) (EC 1.3.1.9), encoded by GGC_RS01090.
- H+ + Malonyl-[acyl-carrier protein] + Myristoyl-ACP (n-C14:0ACP) -> 3-Oxohexadecanoyl-[acyl-carrier protein] + acyl carrier protein + CO2 in the cytoplasm. 3-oxoacyl-[acyl-carrier-protein] synthase (n-C16:0) (EC 2.3.1.41), encoded by (unknown gene and GGC_RS00850) or GGC_RS04105.
- 3-Oxohexadecanoyl-[acyl-carrier protein] + H+ + NADPH <-> R-3-hydroxypalmitoyl-[acyl-carrier protein] + NADP+ in the cytoplasm. 3-oxoacyl-[acyl-carrier-protein] reductase (n-C16:0) (EC 1.1.1.100), encoded by GGC_RS00840.
- 14-methyl-trans-pentadec-2-enoyl-ACP + H+ + NADH -> 14-methyl-pentadecanoyl-ACP + NAD+ in the cytoplasm. 14-methyl-trans-pentadec-2-enoyl-ACPNAD+ oxidoreductase (A-specific) (EC 1.3.1.9), encoded by GGC_RS01090.
- H+ + NADH + trans-Hexadec-2-enoyl-[acyl-carrier protein] -> NAD+ + Palmitoyl-ACP (n-C16:0ACP) in the cytoplasm. enoyl-[acyl-carrier-protein] reductase (NADH) (n-C16:0) (EC 1.3.1.9), encoded by GGC_RS01090.
- H+ + Malonyl-[acyl-carrier protein] + Palmitoyl-ACP (n-C16:0ACP) -> 3-Oxooctadecanoyl-[acyl-carrier protein] + acyl carrier protein + CO2 in the cytoplasm. 3-oxoacyl-[acyl-carrier-protein] synthase (n-C18:0) (EC 2.3.1.41), encoded by GGC_RS00850 and unknown gene.
- 3-Oxooctadecanoyl-[acyl-carrier protein] + H+ + NADPH <-> (R)-3-Hydroxyoctadecanoyl-[acyl-carrier protein] + NADP+ in the cytoplasm. 3-oxoacyl-[acyl-carrier-protein] reductase (n-C18:0) (EC 1.1.1.100), encoded by GGC_RS00840.
- H+ + NADH + trans-octadec-2-enoyl-[acyl-carrier protein] -> NAD+ + Octadecanoyl-ACP (n-C18:0ACP) in the cytoplasm. enoyl-[acyl-carrier-protein] reductase (NADH) (n-C18:0) (EC 1.3.1.9), encoded by GGC_RS01090.
- But-2-enoyl-[acyl-carrier protein] + H+ + NADH -> Butyryl-ACP (n-C4:0ACP) + NAD+ in the cytoplasm. enoyl-[acyl-carrier-protein] reductase (NADH) (n-C4:0) (EC 1.3.1.9), encoded by GGC_RS01090.
- Butyryl-ACP (n-C4:0ACP) + H+ + Malonyl-[acyl-carrier protein] -> 3-Oxohexanoyl-[acyl-carrier protein] + acyl carrier protein + CO2 in the cytoplasm. 3-oxoacyl-[acyl-carrier-protein] synthase (n-C6:0) (EC 2.3.1.41), encoded by (unknown gene and GGC_RS00850) or GGC_RS04105.
- 3-Oxohexanoyl-[acyl-carrier protein] + H+ + NADPH <-> (R)-3-Hydroxyhexanoyl-[acyl-carrier protein] + NADP+ in the cytoplasm. 3-oxoacyl-[acyl-carrier-protein] reductase (n-C6:0) (EC 1.1.1.100), encoded by GGC_RS00840.
- 4-methyl-trans-pent-2-enoyl-ACP + H+ + NADH -> 4-methyl-pentanoyl-ACP + NAD+ in the cytoplasm. 4-methyl-trans-pent-2-enoyl-ACPNAD+ oxidoreductase (A-specific) (EC 1.3.1.9), encoded by GGC_RS01090.
- 4-methyl-pentanoyl-ACP + H+ + Malonyl-[acyl-carrier protein] -> 6-methyl-3-oxo-heptanoyl-ACP + acyl carrier protein + CO2 in the cytoplasm. 4-methyl-pentanoyl-ACPmalonyl-[acyl-carrier-protein] C-acyltransferase (decarboxylating) (EC 2.3.1.41), encoded by unknown gene and GGC_RS00850.
- 6-methyl-3-oxo-heptanoyl-ACP + H+ + NADPH <-> 6-methyl-3-hydroxy-heptanoyl-ACP + NADP+ in the cytoplasm. 6-methyl-3-oxo-heptanoyl-ACPNADP+ oxidoreductase (EC 1.1.1.100), encoded by GGC_RS00840.
- H+ + NADH + trans-Hex-2-enoyl-[acyl-carrier protein] -> Hexanoyl-ACP (n-C6:0ACP) + NAD+ in the cytoplasm. enoyl-[acyl-carrier-protein] reductase (NADH) (n-C6:0) (EC 1.3.1.9), encoded by GGC_RS01090.
- H+ + Hexanoyl-ACP (n-C6:0ACP) + Malonyl-[acyl-carrier protein] -> 3-Oxooctanoyl-[acyl-carrier protein] + acyl carrier protein + CO2 in the cytoplasm. 3-oxoacyl-[acyl-carrier-protein] synthase (n-C8:0) (EC 2.3.1.41), encoded by (unknown gene and GGC_RS00850) or GGC_RS04105.
- 3-Oxooctanoyl-[acyl-carrier protein] + H+ + NADPH <-> (R)-3-Hydroxyoctanoyl-[acyl-carrier protein] + NADP+ in the cytoplasm. 3-oxoacyl-[acyl-carrier-protein] reductase (n-C8:0) (EC 1.1.1.100), encoded by GGC_RS00840.
- 6-methyl-trans-hept-2-enoyl-ACP + H+ + NADH -> 6-methyl-heptanoyl-ACP + NAD+ in the cytoplasm. 6-methyl-trans-hept-2-enoyl-ACPNAD+ oxidoreductase (A-specific) (EC 1.3.1.9), encoded by GGC_RS01090.
- 6-methyl-heptanoyl-ACP + H+ + Malonyl-[acyl-carrier protein] -> 8-methyl-3-oxo-nonanoyl-ACP + acyl carrier protein + CO2 in the cytoplasm. 6-methyl-heptanoyl-ACPmalonyl-[acyl-carrier-protein] C-acyltransferase (decarboxylating) (EC 2.3.1.41), encoded by unknown gene and GGC_RS00850.
- 8-methyl-3-oxo-nonanoyl-ACP + H+ + NADPH <-> 8-methyl-3-hydroxy-nonanoyl-ACP + NADP+ in the cytoplasm. 8-methyl-3-oxo-nonanoyl-ACPNADP+ oxidoreductase (EC 1.1.1.100), encoded by GGC_RS00840.
- H+ + NADH + trans-Oct-2-enoyl-[acyl-carrier protein] -> NAD+ + Octanoyl-ACP (n-C8:0ACP) in the cytoplasm. enoyl-[acyl-carrier-protein] reductase (NADH) (n-C8:0) (EC 1.3.1.9), encoded by GGC_RS01090.
- H+ + Malonyl-[acyl-carrier protein] + Octanoyl-ACP (n-C8:0ACP) -> 3-Oxodecanoyl-[acyl-carrier protein] + acyl carrier protein + CO2 in the cytoplasm. 3-oxoacyl-[acyl-carrier-protein] synthase (n-C10:0) (EC 2.3.1.41), encoded by (GGC_RS00850 and unknown gene) or GGC_RS04105.
- 3-Oxodecanoyl-[acyl-carrier protein] + H+ + NADPH <-> (R)-3-Hydroxydecanoyl-[acyl-carrier protein] + NADP+ in the cytoplasm. 3-oxoacyl-[acyl-carrier-protein] reductase (n-C10:0) (EC 1.1.1.100), encoded by GGC_RS00840.
- 8-methyl-trans-non-2-enoyl-ACP + H+ + NADH -> 8-methyl-nonanoyl-ACP + NAD+ in the cytoplasm. 8-methyl-trans-non-2-enoyl-ACPNAD+ oxidoreductase (A-specific) (EC 1.3.1.9), encoded by GGC_RS01090.
- 8-methyl-nonanoyl-ACP + H+ + Malonyl-[acyl-carrier protein] -> 10-methyl-3-oxo-undecanoyl-ACP + acyl carrier protein + CO2 in the cytoplasm. 8-methyl-nonanoyl-ACPmalonyl-[acyl-carrier-protein] C-acyltransferase (decarboxylating) (EC 2.3.1.41), encoded by unknown gene and GGC_RS00850.
- 10-methyl-3-oxo-undecanoyl-ACP + H+ + NADPH <-> 10-methyl-3-hydroxy-undecanoyl-ACP + NADP+ in the cytoplasm. 10-methyl-3-oxo-undecanoyl-ACPNADP+ oxidoreductase (EC 1.1.1.100), encoded by GGC_RS00840.
- ATP + CoA + tetradecanoate (n-C14:0) -> AMP + Diphosphate + Tetradecanoyl-CoA (n-C14:0CoA) in the cytoplasm. Fatty-Acid- Coenzyme A Ligase (Tetradecanoate) (EC 6.2.1.3), encoded by GGC_RS01560 or GGC_RS00200.
- ATP + CoA + Hexadecanoate (n-C16:0) -> AMP + Palmitoyl-CoA (n-C16:0CoA) + Diphosphate in the cytoplasm. C160 Fatty Acid Activation (EC 6.2.1.3), encoded by GGC_RS01560 or GGC_RS00200.
- ATP + CoA + Hexadecenoate (n-C16:1) <-> AMP + Hexadecenoyl-CoA (n-C16:1CoA) + Diphosphate in the cytoplasm. Fatty-Acid- Coenzyme A Ligase (Hexadecenoate), encoded by GGC_RS01560 or GGC_RS00200.
- ATP + CoA + octadecanoate (n-C18:0) -> AMP + Diphosphate + Stearoyl-CoA (n-C18:0CoA) in the cytoplasm. C180 Fatty Acid Activation (EC 6.2.1.3), encoded by GGC_RS00200 or GGC_RS01560.
- ATP + CoA + octadecenoate (n-C18:1) -> AMP + Octadecenoyl-CoA (n-C18:1CoA) + Diphosphate in the cytoplasm. C181 Fatty Acid Activation (EC 6.2.1.3), encoded by GGC_RS01560 or GGC_RS00200.
- ATP + CoA + Fatty acid (Anteiso-C15:0) <-> fa4coa,Anteiso-C15:0 CoA Anteisopentadecanoyl-CoA + AMP + Diphosphate in the cytoplasm. fatty-acid--CoA ligase (ANTEISO15) (EC 6.2.1.3), encoded by GGC_RS00200 or GGC_RS01560.
- ATP + CoA + Fatty acid (Anteiso-C17:0) <-> fa12coa,Anteiso-C17:0 CoA Anteisoheptadecanoyl-CoA + AMP + Diphosphate in the cytoplasm. fatty-acid--CoA ligase (ANTEISO17) (EC 6.2.1.3), encoded by GGC_RS00200 or GGC_RS01560.
- ATP + CoA + Fatty acid (Iso-C14:0) <-> AMP + fa1coa,Iso-C14:0 CoA Isotetradecanoyl-CoA + Diphosphate in the cytoplasm. fatty-acid--CoA ligase (ISO14) (EC 6.2.1.3), encoded by GGC_RS00200 or GGC_RS01560.
- ATP + CoA + Fatty acid (Iso-C15:0) <-> AMP + fa3coa,Iso-C15:0 CoA Isopentadecanoyl-CoA + Diphosphate in the cytoplasm. fatty-acid--CoA ligase (ISO15) (EC 6.2.1.3), encoded by GGC_RS01560 or GGC_RS00200.
- ATP + CoA + Fatty acid (iso-C16:0) <-> AMP + fa6coa,Iso-C16:0 CoA Isohexadecanoyl-CoA + Diphosphate in the cytoplasm. fatty-acid--CoA ligase (ISO16) (EC 6.2.1.3), encoded by GGC_RS00200 or GGC_RS01560.
- ATP + CoA + Fatty acid (Iso-C17:0) <-> AMP + fa11coa, Iso-C17:0 CoA Isoheptadecanoyl-CoA + Diphosphate in the cytoplasm. fatty-acid--CoA ligase (ISO17) (EC 6.2.1.3), encoded by GGC_RS00200 or GGC_RS01560.
- Acetyl-ACP + H+ + Malonyl-[acyl-carrier protein] -> acyl carrier protein + Acetoacetyl-ACP + CO2 in the cytoplasm. beta-ketoacyl-ACP synthase (EC 2.3.1.41), encoded by (unknown gene and GGC_RS00850) or GGC_RS04105.
- Acetoacetyl-ACP + H+ + NADPH <-> (3R)-3-Hydroxyacyl-[acyl-carrier protein] + NADP+ in the cytoplasm. 3-oxoacyl-[acyl-carrier-protein] reductase (n-C4:0) (EC 1.1.1.100), encoded by GGC_RS00840.